A KEGG organism pathway
Organism: Streptococcus pyogenes MGAS15252 (serotype M59) (Prokaryotes > Bacteria > Bacilli > Streptococcus)
The steps and any description are KEGG's general ones. This genome's genes are matched to them by orthology.

Reaction sequence 1:
Step 1: D-Fructose 6-phosphate + D-Glyceraldehyde 3-phosphate <=> D-Erythrose 4-phosphate + D-Xylulose 5-phosphate (R01067, EC 2.2.1.1). Catalysed by transketolase: tkt (MGAS15252_1272).
Step 2: D-Erythrose 4-phosphate + D-Fructose 6-phosphate <=> Sedoheptulose 7-phosphate + D-Glyceraldehyde 3-phosphate. Sedoheptulose 7-phosphate + D-Glyceraldehyde 3-phosphate <=> D-Erythrose 4-phosphate + D-Fructose 6-phosphate (R08575, EC 2.2.1.2). Catalysed by transaldolase: MGAS15252_1273, MGAS15252_1508.
Step 3: Sedoheptulose 7-phosphate + D-Glyceraldehyde 3-phosphate <=> D-Ribose 5-phosphate + D-Xylulose 5-phosphate (R01641, EC 2.2.1.1). Catalysed by transketolase: tkt.
Step 4: D-Xylulose 5-phosphate <=> D-Ribulose 5-phosphate. D-Ribulose 5-phosphate <=> D-Xylulose 5-phosphate (R01529, EC 5.1.3.1). Catalysed by ribulose-phosphate 3-epimerase: rpe (MGAS15252_0251).
Step 5: D-Ribulose 5-phosphate <=> D-Ribose 5-phosphate. D-Ribose 5-phosphate <=> D-Ribulose 5-phosphate (R01056, EC 5.3.1.6). Catalysed by ribose 5-phosphate isomerase A: rpiA (MGAS15252_0720).

Reaction sequence 2:
Step 1: Ascorbate <=> L-Ascorbate 6-phosphate. Protein N(pi)-phospho-L-histidine + Ascorbate <=> Protein histidine + L-Ascorbate 6-phosphate (R07671, EC 2.7.1.194). Catalysed by ascorbate PTS system EIIA or EIIAB component: sgaA (MGAS15252_0186), bglG (MGAS15252_1511); ascorbate PTS system EIIB component: sgaB.1 (MGAS15252_0185), sgaB.2 (MGAS15252_1510); ascorbate PTS system EIIC component: sgaT.1 (MGAS15252_0184), sgaT.2 (MGAS15252_1509).
Step 2: L-Ascorbate 6-phosphate <=> 3-Dehydro-L-gulonate 6-phosphate. L-Ascorbate 6-phosphate + H2O <=> 3-Dehydro-L-gulonate 6-phosphate (R07677, EC 3.1.1.-). Catalysed by L-ascorbate 6-phosphate lactonase: ulaG (MGAS15252_0192).
Step 3: 3-Dehydro-L-gulonate 6-phosphate <=> L-Xylulose 5-phosphate. 3-Dehydro-L-gulonate 6-phosphate + H+ <=> L-Xylulose 5-phosphate + CO2 (R07125, EC 4.1.1.85). Catalysed by 3-dehydro-L-gulonate-6-phosphate decarboxylase: ulaD (MGAS15252_0187).
Step 4: L-Xylulose 5-phosphate <=> L-Ribulose 5-phosphate. L-Ribulose 5-phosphate <=> L-Xylulose 5-phosphate (R03244, EC 5.1.3.22). Catalysed by L-ribulose-5-phosphate 3-epimerase: MGAS15252_0188.
Step 5: L-Ribulose 5-phosphate <=> D-Xylulose 5-phosphate (R05850, EC 5.1.3.4). Catalysed by L-ribulose-5-phosphate 4-epimerase: araD (MGAS15252_0189).

Reaction sequence 3:
Step 1: Acetyl-CoA <=> Acetyl phosphate. Acetyl-CoA + Orthophosphate <=> CoA + Acetyl phosphate (R00230, EC 2.3.1.8). Catalysed by phosphate acetyltransferase: eutD (MGAS15252_0851).
Step 2: Acetyl phosphate <=> Acetate. ATP + Acetate <=> ADP + Acetyl phosphate (R00315, EC 2.7.2.1). Catalysed by acetate kinase: ackA (MGAS15252_0128).

Reaction sequence 4 (genes listed for only part of it):
Step 1: CO2 + D-Ribulose 1,5-bisphosphate <=> 3-Phospho-D-glycerate. Reaction R00024. No gene is listed for this step.
Step 2: 3-Phospho-D-glycerate <=> 3-Phospho-D-glyceroyl phosphate. ATP + 3-Phospho-D-glycerate <=> ADP + 3-Phospho-D-glyceroyl phosphate (R01512, EC 2.7.2.3). Catalysed by phosphoglycerate kinase: pgk (MGAS15252_1445).
Step 3: 3-Phospho-D-glyceroyl phosphate <=> D-Glyceraldehyde 3-phosphate. D-Glyceraldehyde 3-phosphate + Orthophosphate + NAD+ <=> 3-Phospho-D-glyceroyl phosphate + NADH + H+ (R01061, EC 1.2.1.12). Catalysed by glyceraldehyde 3-phosphate dehydrogenase (phosphorylating): plr (MGAS15252_0260).
Step 4: D-Glyceraldehyde 3-phosphate <=> Glycerone phosphate (R01015, EC 5.3.1.1). Catalysed by triosephosphate isomerase (TIM): tpiA (MGAS15252_0535).
Step 5: D-Glyceraldehyde 3-phosphate + Glycerone phosphate <=> D-Fructose 1,6-bisphosphate. D-Fructose 1,6-bisphosphate <=> Glycerone phosphate + D-Glyceraldehyde 3-phosphate (R01068, EC 4.1.2.13). Catalysed by fructose-bisphosphate aldolase, class II: fba (MGAS15252_1451).
Step 6: D-Fructose 1,6-bisphosphate <=> D-Fructose 6-phosphate. Reaction R00762. No gene is listed for this step.
Step 7: D-Fructose 6-phosphate + D-Glyceraldehyde 3-phosphate <=> D-Erythrose 4-phosphate + D-Xylulose 5-phosphate. Reaction R01067 (tkt), as in step 1 of reaction sequence 1.
Step 8: D-Erythrose 4-phosphate + Glycerone phosphate <=> Sedoheptulose 1,7-bisphosphate. Sedoheptulose 1,7-bisphosphate <=> Glycerone phosphate + D-Erythrose 4-phosphate (R01829, EC 4.1.2.13). Catalysed by fructose-bisphosphate aldolase, class II: fba.
Step 9: From the product of step 7: D-Erythrose 4-phosphate + D-Fructose 6-phosphate <=> Sedoheptulose 7-phosphate + D-Glyceraldehyde 3-phosphate. Reaction R08575 (MGAS15252_1273, MGAS15252_1508), as in step 2 of reaction sequence 1.
Step 10: From the product of step 8: Sedoheptulose 1,7-bisphosphate <=> Sedoheptulose 7-phosphate. Reaction R01845. No gene is listed for this step.
Step 11: Sedoheptulose 7-phosphate + D-Glyceraldehyde 3-phosphate <=> D-Ribose 5-phosphate + D-Xylulose 5-phosphate. Reaction R01641 (tkt), as in step 3 of reaction sequence 1.
Step 12: D-Ribose 5-phosphate <=> D-Ribulose 5-phosphate. Reaction R01056 (rpiA), as in step 5 of reaction sequence 1.
Step 13: From the product of step 11: D-Xylulose 5-phosphate <=> D-Ribulose 5-phosphate. Reaction R01529 (rpe), as in step 4 of reaction sequence 1.
Step 14: D-Ribulose 5-phosphate <=> D-Ribulose 1,5-bisphosphate. Reaction R01523. No gene is listed for this step.

Reaction sequence 5 (genes listed for only part of it):
Step 1: beta-D-Glucose 6-phosphate <=> D-Glucono-1,5-lactone 6-phosphate. Reaction R02736 or R10907. No gene is listed for this step.
Step 2: D-Glucono-1,5-lactone 6-phosphate <=> 6-Phospho-D-gluconate. Reaction R02035. No gene is listed for this step.
Step 3: 6-Phospho-D-gluconate <=> D-Ribulose 5-phosphate. Reaction R01528 or R10221. No gene is listed for this step.
Step 4: D-Ribulose 5-phosphate <=> D-Xylulose 5-phosphate. Reaction R01529 (rpe), as in step 4 of reaction sequence 1.
Step 5: From the product of step 3: D-Ribulose 5-phosphate <=> D-Ribose 5-phosphate. Reaction R01056 (rpiA), as in step 5 of reaction sequence 1.
Step 6: D-Ribose 5-phosphate + D-Xylulose 5-phosphate <=> Sedoheptulose 7-phosphate + D-Glyceraldehyde 3-phosphate. Reaction R01641 (tkt), as in step 3 of reaction sequence 1.
Step 7: Sedoheptulose 7-phosphate + D-Glyceraldehyde 3-phosphate <=> D-Erythrose 4-phosphate + D-Fructose 6-phosphate. Reaction R08575 (MGAS15252_1273, MGAS15252_1508), as in step 2 of reaction sequence 1.
Step 8: D-Erythrose 4-phosphate + D-Xylulose 5-phosphate <=> D-Fructose 6-phosphate + D-Glyceraldehyde 3-phosphate. Reaction R01067 (tkt), as in step 1 of reaction sequence 1.
Step 9: D-Fructose 6-phosphate <=> alpha-D-Glucose 6-phosphate. alpha-D-Glucose 6-phosphate <=> D-Fructose 6-phosphate (R13199, EC 5.3.1.9). Catalysed by glucose-6-phosphate isomerase: pgi (MGAS15252_0216).
Step 10: alpha-D-Glucose 6-phosphate <=> beta-D-Glucose 6-phosphate (R02739, EC 5.3.1.9). Catalysed by glucose-6-phosphate isomerase: pgi.

Reaction sequence 6 (genes listed for only part of it):
Step 1: D-Gluconic acid <=> 2-Dehydro-3-deoxy-D-gluconate. Reaction R01538. No gene is listed for this step.
Step 2: 2-Dehydro-3-deoxy-D-gluconate <=> 2-Dehydro-3-deoxy-6-phospho-D-gluconate. ATP + 2-Dehydro-3-deoxy-D-gluconate <=> ADP + 2-Dehydro-3-deoxy-6-phospho-D-gluconate (R01541, EC 2.7.1.45). Catalysed by 2-dehydro-3-deoxygluconokinase: kdgK (MGAS15252_0553).
Step 3: 2-Dehydro-3-deoxy-6-phospho-D-gluconate <=> D-Glyceraldehyde 3-phosphate + Pyruvate (R05605, EC 4.1.2.14). Catalysed by 2-dehydro-3-deoxyphosphogluconate aldolase / (4S)-4-hydroxy-2-oxoglutarate aldolase: kdgA (MGAS15252_0554).
Step 4: D-Glyceraldehyde 3-phosphate <=> 3-Phospho-D-glyceroyl phosphate. Reaction R01061 (plr), as in step 3 of reaction sequence 4.
Step 5: 3-Phospho-D-glyceroyl phosphate <=> 3-Phospho-D-glycerate. Reaction R01512 (pgk), as in step 2 of reaction sequence 4.

Further reactions:
* Acetyl-CoA <=> Malonyl-CoA. ATP + Acetyl-CoA + HCO3- <=> ADP + Orthophosphate + Malonyl-CoA (R00742, EC 6.4.1.2). Catalysed by acetyl-CoA carboxylase, biotin carboxylase subunit: accC (MGAS15252_1332); acetyl-CoA carboxylase carboxyl transferase subunit alpha: accA (MGAS15252_1330); acetyl-CoA carboxylase carboxyl transferase subunit beta: accD (MGAS15252_1331); acetyl-CoA carboxylase biotin carboxyl carrier protein: accB (MGAS15252_1334).
* Acetoacetyl-CoA <=> Acetyl-CoA. 2 Acetyl-CoA <=> CoA + Acetoacetyl-CoA (R00238, EC 2.3.1.9). Catalysed by acetyl-CoA C-acetyltransferase: atoB.1 (MGAS15252_0155), MGAS15252_0461, atoB.2 (MGAS15252_1240).
* Catechol <=> 2-Hydroxymuconate semialdehyde. Catechol + Oxygen <=> 2-Hydroxymuconate semialdehyde (R00816, EC 1.13.11.2). Catalysed by catechol 2,3-dioxygenase: MGAS15252_1632.
* 2-Hydroxymuconate <=> gamma-Oxalocrotonate (R03966, EC 5.3.2.6). Catalysed by 4-oxalocrotonate tautomerase: MGAS15252_0861.
* Acetaldehyde <=> Acetyl-CoA. Acetaldehyde + CoA + NAD+ <=> Acetyl-CoA + NADH + H+ (R00228, EC 1.2.1.10). Catalysed by acetaldehyde dehydrogenase / alcohol dehydrogenase: adhE (MGAS15252_0060).
* 4-Methylcatechol <=> 2-Hydroxy-5-methyl-cis,cis-muconic semialdehyde. 4-Methylcatechol + Oxygen <=> 2-Hydroxy-5-methyl-cis,cis-muconic semialdehyde (R05295, EC 1.13.11.2). Catalysed by catechol 2,3-dioxygenase: MGAS15252_1632.
* 2-Hydroxy-5-methyl-cis,cis-muconate <=> 2-Oxo-5-methyl-cis-muconate (R05389, EC 5.3.2.6). Catalysed by 4-oxalocrotonate tautomerase: MGAS15252_0861.
* Phosphoenolpyruvate <=> Oxaloacetate. Orthophosphate + Oxaloacetate <=> H2O + Phosphoenolpyruvate + CO2 (R00345, EC 4.1.1.31). Catalysed by phosphoenolpyruvate carboxylase: ppc (MGAS15252_0531).
* 5-Oxopentanoate <=> Glutarate. 5-Oxopentanoate + NAD+ + H2O <=> Glutarate + NADH + H+ (R02401, EC 1.2.1.20). Catalysed by succinate-semialdehyde dehydrogenase / glutarate-semialdehyde dehydrogenase: MGAS15252_0813.
* Glycine <=> L-Serine. 5,10-Methylenetetrahydrofolate + Glycine + H2O <=> Tetrahydrofolate + L-Serine (R00945, EC 2.1.2.1). Catalysed by glycine hydroxymethyltransferase: glyA (MGAS15252_0867).
* D-Glycerate <=> 2-Phospho-D-glycerate. D-Glycerate + ATP <=> 2-Phospho-D-glycerate + ADP (R08572, EC 2.7.1.165). Catalysed by glycerate 2-kinase: glxK (MGAS15252_1470).
* 2-Phospho-D-glycerate <=> Phosphoenolpyruvate. 2-Phospho-D-glycerate <=> Phosphoenolpyruvate + H2O (R00658, EC 4.2.1.11). Catalysed by enolase 1/2/3: eno (MGAS15252_0584).
* Formate + Tetrahydrofolate <=> 10-Formyltetrahydrofolate. Tetrahydrofolate + Formate + ATP <=> ADP + Orthophosphate + 10-Formyltetrahydrofolate (R00943, EC 6.3.4.3). Catalysed by formate--tetrahydrofolate ligase: fhs (MGAS15252_0924), fhs2 (MGAS15252_1618).
* 10-Formyltetrahydrofolate <=> 5,10-Methenyltetrahydrofolate. 5,10-Methenyltetrahydrofolate + H2O <=> 10-Formyltetrahydrofolate + H+ (R01655, EC 3.5.4.9). Catalysed by methylenetetrahydrofolate dehydrogenase (NADP+) / methenyltetrahydrofolate cyclohydrolase: folD (MGAS15252_1118).
* 5,10-Methenyltetrahydrofolate <=> 5,10-Methylenetetrahydrofolate. 5,10-Methylenetetrahydrofolate + NADP+ <=> 5,10-Methenyltetrahydrofolate + NADPH (R01220, EC 1.5.1.5). Catalysed by methylenetetrahydrofolate dehydrogenase (NADP+) / methenyltetrahydrofolate cyclohydrolase: folD.
* Coenzyme F420-0 <=> Coenzyme F420-1. Coenzyme F420-0 + GTP + L-Glutamate <=> Coenzyme F420-1 + GDP + Orthophosphate (R09399, EC 6.3.2.31). Catalysed by coenzyme F420-0:L-glutamate ligase / coenzyme F420-1:gamma-L-glutamate ligase: MGAS15252_0472.
* Coenzyme F420-1 <=> Coenzyme F420. Coenzyme F420-1 + GTP + L-Glutamate <=> Coenzyme F420 + GDP + Orthophosphate (R09400, EC 6.3.2.34). Catalysed by coenzyme F420-0:L-glutamate ligase / coenzyme F420-1:gamma-L-glutamate ligase: MGAS15252_0472.
* D-Fructose 6-phosphate <=> D-Fructose 1,6-bisphosphate. ATP + D-Fructose 6-phosphate <=> ADP + D-Fructose 1,6-bisphosphate (R00756, EC 2.7.1.11). Catalysed by 6-phosphofructokinase 1: pfkA (MGAS15252_0991).
* Pyruvate <=> Phosphoenolpyruvate. ATP + Pyruvate <=> ADP + Phosphoenolpyruvate (R00200, EC 2.7.1.40). Catalysed by pyruvate kinase: pyk (MGAS15252_0990).
* Pyruvate <=> Acetyl-CoA. Pyruvate + CoA + NAD+ <=> Acetyl-CoA + CO2 + NADH + H+ (R00209, EC 1.2.1.104). Catalysed by pyruvate dehydrogenase E1 component subunit alpha: acoA (MGAS15252_0778); pyruvate dehydrogenase E1 component subunit beta: acoB (MGAS15252_0779); dihydrolipoyl dehydrogenase: acoL (MGAS15252_0782); pyruvate dehydrogenase E2 component (dihydrolipoyllysine-residue acetyltransferase): acoC (MGAS15252_0780).
* Pyruvate <=> Acetyl-CoA. Acetyl-CoA + Formate <=> CoA + Pyruvate (R00212, EC 2.3.1.54). Catalysed by formate C-acetyltransferase: pfl (MGAS15252_1412).
* Succinate semialdehyde <=> Succinate. Succinate semialdehyde + NAD+ + H2O <=> Succinate + NADH + H+ (R00713, EC 1.2.1.16). Catalysed by succinate-semialdehyde dehydrogenase / glutarate-semialdehyde dehydrogenase: MGAS15252_0813.
* Succinate semialdehyde <=> Succinate. Succinate semialdehyde + NADP+ + H2O <=> Succinate + NADPH + H+ (R00714, EC 1.2.1.16, 1.2.1.79). Catalysed by succinate-semialdehyde dehydrogenase / glutarate-semialdehyde dehydrogenase: MGAS15252_0813.
* 2-Oxoglutarate <=> Succinyl-CoA. 2-Oxoglutarate + CoA + NAD+ <=> Succinyl-CoA + CO2 + NADH + H+ (R08549, EC 1.2.1.105). Catalysed by dihydrolipoyl dehydrogenase: acoL.
* D-Glyceraldehyde 3-phosphate <=> 3-Phospho-D-glycerate. D-Glyceraldehyde 3-phosphate + NADP+ + H2O <=> 3-Phospho-D-glycerate + NADPH + H+ (R01058, EC 1.2.1.9). Catalysed by glyceraldehyde-3-phosphate dehydrogenase (NADP+): gapN (MGAS15252_1058).
* D-Ribose 5-phosphate <=> 5-Phospho-alpha-D-ribose 1-diphosphate. ATP + D-Ribose 5-phosphate <=> AMP + 5-Phospho-alpha-D-ribose 1-diphosphate (R01049, EC 2.7.6.1). Catalysed by ribose-phosphate pyrophosphokinase: MGAS15252_0039, MGAS15252_0846.
* Glutaconyl-1-CoA <=> Crotonoyl-CoA. Glutaconyl-1-CoA <=> Crotonoyl-CoA + CO2 (R03028, EC 1.3.8.6, 7.2.4.5). Catalysed by carboxybiotin decarboxylase: oadB.1 (MGAS15252_0895), oadB.2 (MGAS15252_0901); glutaconyl-CoA/methylmalonyl-CoA decarboxylase subunit gamma: MGAS15252_0894, MGAS15252_0900.
* L-Serine <=> O-Acetyl-L-serine. L-Serine + Acetyl-CoA <=> O-Acetyl-L-serine + CoA (R00586, EC 2.3.1.30). Catalysed by serine O-acetyltransferase: cysE (MGAS15252_1505).
* Hydrogen sulfide + O-Acetyl-L-serine <=> Acetate + L-Cysteine. O-Acetyl-L-serine + Hydrogen sulfide <=> L-Cysteine + Acetate (R00897, EC 2.5.1.47). Catalysed by cysteine synthase: cysM (MGAS15252_1225).
* L-Serine <=> 5,10-Methylenetetrahydromethanopterin. L-Serine + 5,6,7,8-Tetrahydromethanopterin <=> 5,10-Methylenetetrahydromethanopterin + Glycine + H2O (R09099, EC 2.1.2.1). Catalysed by glycine hydroxymethyltransferase: glyA.
* 2-Phospho-D-glycerate <=> 3-Phospho-D-glycerate (R01518, EC 5.4.2.11). Catalysed by 2,3-bisphosphoglycerate-dependent phosphoglycerate mutase: gpmA (MGAS15252_1103).
* alpha-D-Glucose 6-phosphate <=> beta-D-Fructose 6-phosphate (R02740, EC 5.3.1.9). Catalysed by glucose-6-phosphate isomerase: pgi.
* 2,3-Dihydroxytoluene <=> 2-Hydroxy-6-keto-2,4-heptadienoate. 2,3-Dihydroxytoluene + Oxygen <=> 2-Hydroxy-6-keto-2,4-heptadienoate (R04089, EC 1.13.11.2). Catalysed by catechol 2,3-dioxygenase: MGAS15252_1632.
* Ammonia <=> L-Glutamine. ATP + L-Glutamate + Ammonia <=> ADP + Orthophosphate + L-Glutamine (R00253, EC 6.3.1.2). Catalysed by glutamine synthetase: glnA (MGAS15252_1442).
* Acrylic acid <=> Acrylamide. Acrylic acid + Ammonia <=> Acrylamide + H2O (R05551, EC 3.5.1.4). Catalysed by amidase: MGAS15252_0730.
* 3'-Phosphoadenylyl sulfate <=> Adenylyl sulfate. 3'-Phosphoadenylyl sulfate + H2O <=> Adenylyl sulfate + Orthophosphate (R00508, EC 3.1.3.7). Catalysed by bifunctional oligoribonuclease and PAP phosphatase NrnA: MGAS15252_0573.
* Carbamoyl phosphate <=> Ammonia + CO2. ATP + Ammonia + HCO3- <=> ADP + Carbamoyl phosphate + H2O (R00150, EC 2.7.2.2). Catalysed by carbamate kinase: arcC (MGAS15252_1152).
* D-Glucose 1-phosphate <=> UDP-glucose. UTP + D-Glucose 1-phosphate <=> Diphosphate + UDP-glucose (R00289, EC 2.7.7.9). Catalysed by UTP--glucose-1-phosphate uridylyltransferase: MGAS15252_0220, hasC (MGAS15252_1742).
* UDP-glucose <=> UDP-glucuronate. UDP-glucose + H2O + 2 NAD+ <=> UDP-glucuronate + 2 NADH + 2 H+ (R00286, EC 1.1.1.22). Catalysed by UDPglucose 6-dehydrogenase: MGAS15252_0478, hasB (MGAS15252_1741).
* (R)-Lactate <=> Pyruvate. (R)-Lactate + NAD+ <=> Pyruvate + NADH + H+ (R00704, EC 1.1.1.28). Catalysed by D-lactate dehydrogenase: ldhA (MGAS15252_0888).
* Ethanol <=> Acetaldehyde. Ethanol + NAD+ <=> Acetaldehyde + NADH + H+ (R00754, EC 1.1.1.1). Catalysed by acetaldehyde dehydrogenase / alcohol dehydrogenase: adhE; alcohol dehydrogenase, propanol-preferring: adhP (MGAS15252_0061).
* D-Fructose 1-phosphate <=> Glycerone phosphate. D-Fructose 1-phosphate <=> Glycerone phosphate + D-Glyceraldehyde (R02568, EC 4.1.2.13). Catalysed by fructose-bisphosphate aldolase, class II: fba.
* beta-D-Glucose <=> beta-D-Glucose 6-phosphate. ATP + beta-D-Glucose <=> ADP + beta-D-Glucose 6-phosphate (R01600, EC 2.7.1.2). Catalysed by glucokinase: MGAS15252_1141.
* alpha-D-Glucose <=> alpha-D-Glucose 6-phosphate. ATP + alpha-D-Glucose <=> ADP + alpha-D-Glucose 6-phosphate (R01786, EC 2.7.1.2). Catalysed by glucokinase: MGAS15252_1141.
* D-Glucose 1-phosphate <=> alpha-D-Glucose 6-phosphate (R00959, EC 5.4.2.2). Catalysed by phosphoglucomutase: pgm (MGAS15252_0935), MGAS15252_1119.
* Butanal <=> Butanoyl-CoA. Butanal + CoA + NAD+ <=> Butanoyl-CoA + NADH + H+ (R01172, EC 1.2.1.10). Catalysed by acetaldehyde dehydrogenase / alcohol dehydrogenase: adhE.
* Benzoyl phosphate <=> Benzoate. Benzoyl phosphate + H2O <=> Benzoate + Orthophosphate (R01421, EC 3.6.1.7). Catalysed by acylphosphatase: MGAS15252_0324.
* (S)-Lactate <=> Pyruvate. (S)-Lactate + NAD+ <=> Pyruvate + NADH + H+ (R00703, EC 1.1.1.27). Catalysed by L-lactate dehydrogenase: ldh (MGAS15252_0873).
* (4R,7R)-4-Isopropenyl-7-methyl-2-oxo-oxepanone <=> (3R)-6-Hydroxy-3-isopropenyl-heptanoate. (4R,7R)-4-Isopropenyl-7-methyl-2-oxo-oxepanone + H2O <=> (3R)-6-Hydroxy-3-isopropenyl-heptanoate (R06390, EC 3.1.1.83). Catalysed by epsilon-lactone hydrolase: MGAS15252_1007.
* epsilon-Caprolactone <=> 6-Hydroxyhexanoic acid. epsilon-Caprolactone + H2O <=> 6-Hydroxyhexanoic acid (R03751, EC 3.1.1.83). Catalysed by epsilon-lactone hydrolase: MGAS15252_1007.
* D-Fructose <=> D-Fructose 1-phosphate. Protein N(pi)-phospho-L-histidine + D-Fructose <=> Protein histidine + D-Fructose 1-phosphate (R03232, EC 2.7.1.202). Catalysed by fructose PTS system EIIBC or EIIC component: fruA (MGAS15252_0689).
* 3-Sulfocatechol <=> 2-Hydroxymuconate. 3-Sulfocatechol + Oxygen + H2O <=> 2-Hydroxymuconate + Sulfite (R07795, EC 1.13.11.2). Catalysed by catechol 2,3-dioxygenase: MGAS15252_1632.
* trans-3-Chloro-2-propene-1-ol <=> trans-3-Chloroallyl aldehyde. trans-3-Chloro-2-propene-1-ol + NAD+ <=> trans-3-Chloroallyl aldehyde + NADH + H+ (R05233, EC 1.1.1.1). Catalysed by acetaldehyde dehydrogenase / alcohol dehydrogenase: adhE; alcohol dehydrogenase, propanol-preferring: adhP.
* cis-3-Chloro-2-propene-1-ol <=> cis-3-Chloroallyl aldehyde. cis-3-Chloro-2-propene-1-ol + NAD+ <=> cis-3-Chloroallyl aldehyde + NADH + H+ (R05234, EC 1.1.1.1). Catalysed by acetaldehyde dehydrogenase / alcohol dehydrogenase: adhE; alcohol dehydrogenase, propanol-preferring: adhP.
* 3-Vinylcatechol <=> 2-Hydroxy-6-oxoocta-2,4,7-trienoate. 3-Vinylcatechol + Oxygen <=> 2-Hydroxy-6-oxoocta-2,4,7-trienoate (R05404, EC 1.13.11.2). Catalysed by catechol 2,3-dioxygenase: MGAS15252_1632.
* 4-Chlorocatechol <=> 5-Chloro-2-hydroxymuconic semialdehyde. 4-Chlorocatechol + Oxygen <=> 5-Chloro-2-hydroxymuconic semialdehyde (R05406, EC 1.13.11.2). Catalysed by catechol 2,3-dioxygenase: MGAS15252_1632.
* (4S,7R)-4-Isopropenyl-7-methyl-2-oxo-oxepanone <=> (3S)-6-Hydroxy-3-isopropenyl-heptanoate. (4S,7R)-4-Isopropenyl-7-methyl-2-oxo-oxepanone + H2O <=> (3S)-6-Hydroxy-3-isopropenyl-heptanoate (R06392, EC 3.1.1.83). Catalysed by epsilon-lactone hydrolase: MGAS15252_1007.
* 1-Hydroxymethylnaphthalene <=> 1-Naphthaldehyde. 1-Hydroxymethylnaphthalene + NAD+ <=> 1-Naphthaldehyde + NADH + H+ (R06917, EC 1.1.1.1). Catalysed by acetaldehyde dehydrogenase / alcohol dehydrogenase: adhE; alcohol dehydrogenase, propanol-preferring: adhP.
* (2-Naphthyl)methanol <=> 2-Naphthaldehyde. (2-Naphthyl)methanol + NAD+ <=> 2-Naphthaldehyde + NADH + H+ (R06927, EC 1.1.1.1). Catalysed by acetaldehyde dehydrogenase / alcohol dehydrogenase: adhE; alcohol dehydrogenase, propanol-preferring: adhP.
* 2-Phenylacetamide <=> Phenylacetic acid. 2-Phenylacetamide + H2O <=> Phenylacetic acid + Ammonia (R02540, EC 3.5.1.4). Catalysed by amidase: MGAS15252_0730.
* 3-Hydroxy-5-oxohexanoate <=> 3-Hydroxy-5-oxohexanoyl-CoA. 3-Hydroxy-5-oxohexanoate + Acetyl-CoA <=> 3-Hydroxy-5-oxohexanoyl-CoA + Acetate (R07832, EC 2.8.3.8). Catalysed by acetate CoA/acetoacetate CoA-transferase alpha subunit: atoD.1 (MGAS15252_0156), atoD.2 (MGAS15252_1241); acetate CoA/acetoacetate CoA-transferase beta subunit: atoA.1 (MGAS15252_0157), atoA.2 (MGAS15252_1242).
* Benzamide <=> Benzoate. Benzamide + H2O <=> Benzoate + Ammonia (R05590, EC 3.5.1.4). Catalysed by amidase: MGAS15252_0730.
* scyllo-Inositol <=> 2,4,6/3,5-Pentahydroxycyclohexanone. scyllo-Inositol + NADP+ <=> 2,4,6/3,5-Pentahydroxycyclohexanone + NADPH + H+ (R09954, EC 1.1.1.-). Catalysed by scyllo-inositol 2-dehydrogenase (NADP+): MGAS15252_0393.

This pathway is Microbial metabolism in diverse environments - Streptococcus pyogenes MGAS15252 (serotype M59).
KEGG pathway stg01120
Class: Pathway map

Modules complete in this genome:
* Pentose phosphate pathway, non-oxidative phase, fructose-6P => ribose-5P (M00007)
* Ascorbate degradation, ascorbate => D-xylulose-5P (M00550)
* Phosphate acetyltransferase-acetate kinase pathway, acetyl-CoA => acetate (M00579)
